AGORA2 Bacillus mycoides AH621: Pentose phosphate pathway
Organism: Bacillus mycoides AH621
23 reactions and 37 genes.

- ATP + 2-deoxy-D-ribose => 2-deoxy-D-ribose 5-phosphate(2-) + ADP + H+ in the cytosol. Deoxyribokinase (EC 2.7.1.15), encoded by BCERE0007_RS03180 or WP_002010585.1.
- 2-deoxy-D-ribose 5-phosphate(2-) <=> Acetaldehyde + Glyceraldehyde 3-phosphate in the cytosol. 2-Deoxy-D-ribose-5-phosphate acetaldehyde-lyase (EC 4.1.2.4), encoded by BCERE0007_RS08290.
- Glyceraldehyde 3-phosphate + Sedoheptulose 7-phosphate <=> D-Erythrose 4-phosphate + D-Fructose 6-phosphate in the cytosol. Transaldolase (EC 2.2.1.2), encoded by 526972.3.1418_41.peg or 526972.3.4151_41.peg.
- Sedoheptulose 1,7-bisphosphate <=> Dihydroxyacetone phosphate + D-Erythrose 4-phosphate in the cytosol. Sedoheptulose 1,7-bisphosphate D-glyceraldehyde-3-phosphate-lyase (EC 4.1.2.13), encoded by BCERE0007_RS24695.
- D-Erythrose 4-phosphate + D-xylulose 5-phosphate(2-) <=> D-Fructose 6-phosphate + Glyceraldehyde 3-phosphate in the cytosol. Transketolase (EC 2.2.1.1), encoded by 526972.3.4430_42.peg.
- H+ + Thiamine diphosphate + D-xylulose 5-phosphate(2-) <=> alpha,beta-Dihydroxyethyl-ThDP + Glyceraldehyde 3-phosphate in the cytosol. D-xylulose-5-phosphate:thiamin diphosphate glycolaldehydetransferase, encoded by WP_002165084.1.
- alpha-D-Ribose 5-phosphate + D-xylulose 5-phosphate(2-) <=> Glyceraldehyde 3-phosphate + Sedoheptulose 7-phosphate in the cytosol. Transketolase (EC 2.2.1.1), encoded by 526972.3.4430_42.peg.
- ATP + Sedoheptulose 7-phosphate => ADP + H+ + Sedoheptulose 1,7-bisphosphate in the cytosol. ATPSedoheptulose 7-phosphate 1-phosphotransferase (EC 2.7.1.11), encoded by BCERE0007_RS21160 or (BCERE0007_RS00045 or WP_002009621.1 or BCERE0007_RS00050).
- 2-Deoxy-D-ribose 1-phosphate <=> 2-deoxy-D-ribose 5-phosphate(2-) in the cytosol. 2-Deoxy-D-Ribose 1-Phosphate 1, 5-Phosphomutase Ec:5.4.2.7, encoded by (WP_002014935.1 or BCERE0007_RS18760) or (WP_002012651.1 or BCERE0007_RS10330).
- beta-D-glucose 6-phosphate + NADP+ <=> 6-phospho-D-glucono-1,5-lactone + H+ + NADPH in the cytosol. beta-D-Glucose-6-phosphateNADP+ 1-oxoreductase (EC 1.1.1.49), encoded by 526972.3.4153_46.peg.
- 6-phospho-D-glucono-1,5-lactone + H2O => 6-Phospho-D-gluconate + H+ in the cytosol. 6-Phosphogluconolactonase (EC 3.1.1.31), encoded by 526972.3.4149_32.peg or 526972.3.4613_32.peg.
- 6-Phospho-D-gluconate + NADP+ => CO2 + NADPH + D-ribulose 5-phosphate(2-) in the cytosol. Phosphogluconate Dehydrogenase (EC 1.1.1.351, 1.1.1.44), encoded by 526972.3.3072_18.peg or 526972.3.4152_18.peg.
- D-ribulose 5-phosphate(2-) <=> D-xylulose 5-phosphate(2-) in the cytosol. Ribulose 5-Phosphate 3-Epimerase (EC 5.1.3.1), encoded by (WP_002014505.1 or BCERE0007_RS16945) or (BCERE0007_RS05775 or WP_002011381.1).
- alpha-D-Ribose 5-phosphate <=> D-ribulose 5-phosphate(2-) in the cytosol. Ribose-5-Phosphate Isomerase (EC 5.3.1.6), encoded by 526972.3.289_40.peg or 526972.3.3384_39.peg.
- 6-Phospho-D-gluconate + NAD+ => CO2 + NADH + D-ribulose 5-phosphate(2-) in the cytosol. phosphogluconate dehydrogenase, NAD-dependent, encoded by BCERE0007_RS15295 or BCERE0007_RS10445.
- D-Glucose 6-phosphate + NADP+ => 6-phospho-D-glucono-1,5-lactone + H+ + NADPH in the cytosol. glucose 6-phosphate dehydrogenase, encoded by 526972.3.4153_46.peg.
- ATP + D-gluconate => 6-Phospho-D-gluconate + ADP + H+ in the cytosol. gluconokinase (EC 2.7.1.12), encoded by (BCERE0007_RS10455 or BCERE0007_RS15285) or (BCERE0007_RS10455 or BCERE0007_RS15285).
- beta D-glucose + NAD+ <=> Gluconolactone + H+ + NADH in the cytosol. beta-D-Glucose:NAD+ 1-oxoreductase (EC 1.1.1.47), encoded by 526972.3.4756_16.peg or 526972.3.5515_16.peg.
- beta D-glucose + NADP+ <=> Gluconolactone + H+ + NADPH in the cytosol. beta-D-Glucose:NADP+ 1-oxoreductase (EC 1.1.1.47), encoded by 526972.3.4756_16.peg or 526972.3.5515_16.peg.
- alpha-D-Ribose 1-phosphate <=> alpha-D-Ribose 5-phosphate in the cytosol. Phosphopentomutase (EC 5.4.2.-, 5.4.2.2, 5.4.2.7), encoded by (WP_002014935.1 or BCERE0007_RS18760) or (BCERE0007_RS10330 or WP_002012651.1).
- ATP + alpha-D-Ribose 5-phosphate <=> AMP + H+ + 5-Phospho-alpha-D-ribose 1-diphosphate in the cytosol. Phosphoribosylpyrophosphate Synthetase (EC 2.7.6.1), encoded by WP_002091580.1 or BCERE0007_RS00200.
- ATP + D-ribose => ADP + H+ + alpha-D-Ribose 5-phosphate in the cytosol. Ribokinase (EC 2.7.1.15), encoded by WP_002010585.1 or BCERE0007_RS03180.
- ATP + D-ribulose => ADP + H+ + D-ribulose 5-phosphate(2-) in the cytosol. D-Ribulokinase (EC 2.7.1.47), encoded by WP_002016683.1 or BCERE0007_RS26250.